A KEGG organism pathway
Organism: Mycobacterium tuberculosis EAI5 (Prokaryotes > Bacteria > Actinomycetota > Mycobacterium)
Projected from a reference pathway through KEGG orthologs, so not all of it need apply to this organism.

[Reactions]
* L-Glutamate => gamma-L-Glutamyl-L-cysteine. ATP + L-Glutamate + L-Cysteine <=> ADP + Orthophosphate + gamma-L-Glutamyl-L-cysteine (R00894, EC 6.3.2.2). Catalysed by glutamate---cysteine ligase: M943_19030; glutamate---cysteine ligase / carboxylate-amine ligase: M943_02245.
* 5-Oxoproline => L-Glutamate. ATP + 5-Oxoproline + 2 H2O <=> ADP + Orthophosphate + L-Glutamate (R00251, EC 3.5.2.9). Catalysed by 5-oxoprolinase (ATP-hydrolysing): M943_01405.
* Glutathione => Cys-Gly + L-Glutamate. Glutathione + H2O <=> Cys-Gly + L-Glutamate (R00494, EC 3.4.19.13). Catalysed by gamma-glutamyltranspeptidase / glutathione hydrolase: M943_12370, M943_04045.
* Cys-Gly => Glycine + L-Cysteine. Cys-Gly + H2O <=> L-Cysteine + Glycine (R00899, EC 3.4.11.1, 3.4.11.2). Catalysed by leucyl aminopeptidase: M943_11450; aminopeptidase N: M943_12750.
* Glutathione + L-Amino acid => (5-L-Glutamyl)-L-amino acid + Cys-Gly. Glutathione + L-Amino acid <=> Cys-Gly + (5-L-Glutamyl)-L-amino acid (R01262, EC 2.3.2.2). Catalysed by gamma-glutamyltranspeptidase / glutathione hydrolase: M943_12370, M943_04045.
* R-S-Glutathione => R-S-Cysteinylglycine + L-Glutamate. R-S-Glutathione + H2O <=> R-S-Cysteinylglycine + L-Glutamate (R03916, EC 2.3.2.2). Catalysed by gamma-glutamyltranspeptidase / glutathione hydrolase: M943_12370, M943_04045.
* R-S-Cysteinylglycine => S-Substituted L-cysteine + Glycine. R-S-Cysteinylglycine + H2O <=> S-Substituted L-cysteine + Glycine (R04951, EC 3.4.11.1, 3.4.11.2). Catalysed by leucyl aminopeptidase: M943_11450; aminopeptidase N: M943_12750.
* NADP+ => NADPH. Isocitrate + NADP+ <=> 2-Oxoglutarate + CO2 + NADPH + H+ (R00267, EC 1.1.1.42). Catalysed by isocitrate dehydrogenase: M943_17245, M943_00370.
* NADP+ => NADPH. 6-Phospho-D-gluconate + NADP+ <=> D-Ribulose 5-phosphate + CO2 + NADPH + H+ (R01528, EC 1.1.1.44). Catalysed by 6-phosphogluconate dehydrogenase: M943_09585, M943_05885.
* NADP+ => NADPH. beta-D-Glucose 6-phosphate + NADP+ <=> D-Glucono-1,5-lactone 6-phosphate + NADPH + H+ (R02736, EC 1.1.1.363, 1.1.1.49). Catalysed by glucose-6-phosphate 1-dehydrogenase: M943_07585, M943_05880.
* Putrescine => Spermidine. S-Adenosylmethioninamine + Putrescine <=> 5'-Methylthioadenosine + Spermidine (R01920, EC 2.5.1.16). Catalysed by spermidine synthase: M943_13440.
* Cadaverine => Aminopropylcadaverine. S-Adenosylmethioninamine + Cadaverine <=> 5'-Methylthioadenosine + Aminopropylcadaverine (R08359, EC 2.5.1.16). Catalysed by spermidine synthase: M943_13440.

Name of this pathway: Glutathione metabolism - Mycobacterium tuberculosis EAI5
KEGG pathway mtx00480
Class: Metabolism > Metabolism of other amino acids
